iCW773_fewerdemands_psilocybin - Copy (27410/group-assignment-2021-Group-13-Psilocybin-production-in-Corynebacterium-glutamicum): Reactions with no subsystem
Organism: Corynebacterium glutamicum ATCC 13032
73 reactions and 47 genes.

1. ACHMSC
   O-AcetyL L homoserine + L_Cysteine -> Acetate + L_Cystathionine + H+  (cytosol)

2. aldehyde dehydrogenase (phenylacetaldehyde, NAD) (ALDD19x)
   H2O + Nicotinamide adenine dinucleotide + Phenylacetaldehyde -> 2 H+ + Nicotinamide adenine dinucleotide - reduced + Phenylacetic acid  (cytosol)
   Genes: cg3096 Closed in the default model.

3. HSST_2
   L_Homoserine + SuccinyL_CoA -> Coenzyme A + O-Succinyl-L-homoserine  (cytosol)

4. maltose alpha_D_glucosyltransferase (MALGT)
   Maltose -> Trehalose  (cytosol)
   Genes: cg2529 Closed in the default model.

5. TDCM_FREE
   ATP + tmcm + Trehalose -> ADP + tdcm  (cytosol)

6. MYCOLICACID_Ass (MYCOLI)
   3.5911 freemyco + 0.044346 tdcm + 0.071339 tmcm -> mycoli  (cytosol)

7. cgl biomass objective function (ATCC13032) (CG_biomass_cgl_ATCC13032)
   0.098705 arabino + 47.7 ATP + 0.01039 DNA + 47.7 H2O + 0.062224 ions + 0.10598 mycoli + 0.098705 peptid + 0.029092 phosph + 0.54028 protein + 0.05195 RNA c + 0.002679 soluble_pool -> 47.7 ADP + Biomass: total + 47.7 H+ + 47.7 Phosphate  (cytosol)

8. TMCM_FREE
   ATP + freemyco + Trehalose -> ADP + tmcm  (cytosol)

9. trehalose via PEP:Pyr (TREptsp)
   Phosphoenolpyruvate + Trehalose -> Pyruvate + alpha,alpha'-Trehalose 6-phosphate  (cytosol)
   Genes: cg3182 or cg3186 or cg2117

10. pyruvate carboxylase (PYRC)
   ATP + Bicarbonate + Pyruvate -> ADP + H+ + Oxaloacetate + Phosphate  (cytosol)
   Genes: cg0791

11. 2_Methylcitrate synthase (2METS)
   H2O + Oxaloacetate + PropanoyL_CoA -> Coenzyme A + hcat  (cytosol)
   Genes: cg0762 Closed in the default model.

12. PPASUCC
   Oxaloacetate + Propionate (n-C3:0) -> Pyruvate + Succinate  (cytosol) Closed in the default model.

13. L_lactate dehydrogenase (LDH)
   H+ + Nicotinamide adenine dinucleotide - reduced + Pyruvate -> L_Lactate + Nicotinamide adenine dinucleotide  (cytosol)
   Genes: cg3219

14. trehalose-6-phosphate hydrolase (TRE6p)
   H2O + alpha,alpha'-Trehalose 6-phosphate -> D_Glucose 6-phosphate + D_Glucose  (cytosol)

15. inositoL_3-phosphate synthase (INPTH)
   D_Glucose 6-phosphate -> 1D_myo-Inositol 1-phosphate  (cytosol)
   Genes: cg3323 Closed in the default model.

16. PEPTIDOGLYCAN_Ass (PEPTH)
   0.89721 D AlanyL D alanine + 2.2426 ATP + 0.48358 D_Glucose + 0.48358 Glycine + 2.2426 H2O + 0.48358 UDP-N-acetyL D glucosamine + 0.48358 UDP-N-acetylmuramate + 0.48358 UDP-N-acetylmuramoyL L alanyL D gamma-glutamyL meso-2,6 Diaminopimelate -> 2.2426 ADP + 0.49233 L_Alanine + 2.2426 H+ + peptid + 2.2426 Phosphate + 0.48358 UDP + 0.48358 UMP  (cytosol)

17. Valine-pyruvate aminotransferase (VPAMT)
   3 MethyL 2-oxobutanoate + L_Alanine -> Pyruvate + L_Valine  (cytosol)
   Genes: cg3149

18. PROTEIN
   1.3527 L_Alanine + 0.38519 L_Arginine + 0.39281 L_Asparagine + 0.39281 L_Aspartate + 40.0656 ATP + 0.089437 L_Cysteine + 0.69314 L_Glutamine + 1.1139 L_Glutamate + 0.71651 Glycine + 30.7601 H2O + 0.13619 L_Histidine + 0.38316 L_Isoleucine + 0.71347 L_Leucine + 0.37909 L_Lysine + 0.15347 L_Methionine + 0.26018 L_Phenylalanine + 0.32319 L_Proline + 0.498 L_Serine + 0.5539 L_Threonine + 0.055899 L_Tryptophan + 0.15753 L_Tyrosine + 0.55492 L_Valine -> 40.0656 ADP + 40.0656 H+ + 40.0656 Phosphate + protein  (cytosol)

19. mannose-1-phosphate guanylyltransferase (MAN1PG)
   GTP + D_Mannose 1-phosphate -> GDP D mannose + Diphosphate  (cytosol)
   Genes: cg0849 Closed in the default model.

20. methylmalonate_Semialdehyde dehydrogenase (MSDH)
   2 MethyL 3-oxopropanoate + Coenzyme A + H2O + Nicotinamide adenine dinucleotide -> Bicarbonate + Nicotinamide adenine dinucleotide - reduced + PropanoyL_CoA  (cytosol)
   Genes: cg0199 or cg0355 Closed in the default model.

21. PropanoyL_CoA:carbon_Dioxide ligase (ADP-forming) (MM_COA_ADD5)
   ATP + Bicarbonate + PropanoyL_CoA -> ADP + H+ + (S) MethylmalonyL CoA + Phosphate  (cytosol)
   Genes: cg0811 Closed in the default model.

22. UDPARA
   H+ + alpha_D_Ribose 5-phosphate + UTP -> Diphosphate + udpara  (cytosol)

23. ARABINOGALACTAN_Ass (ARATH)
   6.6402 udpara + 0.71115 UDPgalactose -> arabino + 7.3514 UDP  (cytosol)

24. mannitol 2_Dehydrogenase (MAN2D)
   D_Fructose + H+ + Nicotinamide adenine dinucleotide - reduced -> D_Mannitol + Nicotinamide adenine dinucleotide  (cytosol)
   Genes: cg0143 Closed in the default model.

25. dihydroxyacetone phosphate phosphatase (HDPA1)
   Dihydroxyacetone + Phosphate -> Dihydroxyacetone phosphate + H2O  (cytosol) Closed in the default model.

26. dihydroxyacetone phosphate phosphatase2 (HDPA2)
   ATP + Dihydroxyacetone -> ADP + Dihydroxyacetone phosphate  (cytosol) Closed in the default model.

27. Creatinine deaminase (CSND)
   Creatinine + H2O -> Ammonia + N_Methylhydantoin  (cytosol)
   Genes: cg0104 Closed in the default model.

28. urea amidohydrolase (UREAAH)
   H2O + Urea -> CO2 + 2 Ammonium  (cytosol)
   Genes: cg0113 and cg0114 and cg0115 Closed in the default model.

29. Biotin:CoA ligase (AMP-forming) (BTNAMP)
   ATP + Biotin + H+ -> BiotinyL_5-AMP + Diphosphate  (cytosol) Closed in the default model.

30. BiotinyL_5'-AMP:apo-[carboxylase] ligase (AMP-forming) (BAMPN)
   Apo-[carboxylase] + BiotinyL_5-AMP -> AMP + Holo-[carboxylase] + H+  (cytosol) Closed in the default model.

31. UDP-N-acetylmuramate dehydrogenase (UAMDH)
   H+ + Nicotinamide adenine dinucleotide phosphate - reduced + UDP-N-acetyl-3-O-(1-carboxyvinyl)-D-glucosamine -> Nicotinamide adenine dinucleotide phosphate + UDP-N-acetylmuramate  (cytosol)
   Genes: cg0423 and cg0476

32. glycolate oxidase (GLYOD)
   Glycolate + O2 -> Glyoxylate + Hydrogen peroxide  (cytosol)
   Genes: cg2543 Closed in the default model.

33. malonate_Semialdehyde dehydrogenase (MSDHD)
   Coenzyme A + Malonate semialdehyde + Nicotinamide adenine dinucleotide -> AcetyL_CoA + CO2 + Nicotinamide adenine dinucleotide - reduced  (cytosol)
   Genes: cg0199 or cg0355 Closed in the default model.

34. AcetyL_CoA carboxylase (ACBCP)
   AcetyL_CoA + carboxybiotin-carboxyL_carrier protein -> Holo-[carboxylase] + MalonyL_CoA  (cytosol) Closed in the default model.

35. SOL_POOL
   0.12386 AcetyL_CoA + 0.099086 S-AdenosyL L methionine + 0.000887 Biotin + 0.099086 chorismate + 0.074314 Coenzyme A + 0.013872 MalonyL_CoA + 0.79269 Nicotinamide adenine dinucleotide + 0.019817 Nicotinamide adenine dinucleotide - reduced + 0.049543 Nicotinamide adenine dinucleotide phosphate + 0.14863 Nicotinamide adenine dinucleotide phosphate - reduced + 0.099086 Pyridoxal 5'-phosphate + 0.043598 SuccinyL_CoA + 0.024558 Undecaprenyl diphosphate -> soluble_pool  (cytosol)

36. pyridoxal 5'-phosphate synthase (PY5PSH)
   Glyceraldehyde 3-phosphate + L_Glutamine + alpha_D_Ribose 5-phosphate -> L_Glutamate + 3 H2O + H+ + Phosphate + Pyridoxal 5'-phosphate  (cytosol)
   Genes: cg0898 and cg0899

37. glutamate N-acetyltransferase (GLUNATF)
   N2-AcetyL L ornithine + L_Glutamate <-> N-AcetyL L glutamate + Ornithine  (cytosol)
   Genes: cg1581

38. ornithine cyclase (ORNC)
   Ornithine -> Ammonia + L_Proline  (cytosol)
   Genes: cg1784 Closed in the default model.

39. dTDP-4_Dehydrorhamnose 3,5-epimerase (TDPDSH)
   dTDP-4 Dehydro-6 Deoxy D glucose -> dTDP-4 Dehydro-6 Deoxy L mannose  (cytosol)
   Genes: cg0402 Closed in the default model.

40. taurine aminotransferase (TRATF)
   2-Oxoglutarate + tau -> 2_Sulfoacetaldehyde + L_Glutamate  (cytosol)
   Genes: cg2680 or cg0250 Closed in the default model.

41. Zinc exchange (EX_zn2_e)
   -> Zinc  (extracellular space)
   Genes: cg0041 or cg1447

42. 5-formyltetrahydrofolate cyclo_Ligase (5FTHFC)
   5-Formyltetrahydrofolate + ATP -> ADP + 5,10_Methylenetetrahydrofolate + Phosphate  (cytosol)
   Genes: cg1003 Closed in the default model.

43. thymidylate synthase2 (TMDS2)
   dUMP + H+ + 5,10_Methylenetetrahydrofolate + Nicotinamide adenine dinucleotide phosphate - reduced -> dTMP + Nicotinamide adenine dinucleotide phosphate + 5,6,7,8-Tetrahydrofolate  (cytosol)
   Genes: cg2162

44. DNA
   4.4671 ATP + 0.75257 dAMP + 0.87632 dCMP + 0.87632 dGMP + 0.75257 dTMP + 1.2103 H2O -> 4.4671 AMP + DNA + 4.4671 H+ + 4.4671 Diphosphate  (cytosol)

45. Phosphonate hydrogenase (PPTHpp)
   H2O + Phosphonate -> H2 + Phosphate  (cytosol)
   Genes: cg2700 Closed in the default model.

46. sulfite reductase (SFRD)
   Oxidized ferredoxin + 3 H2O + Hydrogen sulfide -> 6 Reduced ferredoxin + 6 H+ + Sulfite  (cytosol)
   Genes: cg3118 Closed in the default model.

47. SO3TRDRD
   Adenosine 5'-phosphosulfate + Reduced thioredoxin -> AMP + 2 H+ + Sulfite + Oxidized thioredoxin  (cytosol)

48. myo-inositol 2_Dehydrogenase (MI2DH)
   myo-Inositol + Nicotinamide adenine dinucleotide -> 2-Inosose + H+ + Nicotinamide adenine dinucleotide - reduced  (cytosol)
   Genes: cg0204 or cg2313 or cg3391 or cg3392 Closed in the default model.

49. myo-inosose-2 dehydratase (MI2DHT)
   2-Inosose -> H2O + 3D (3,5/4)-Trihydroxycyclohexane-1,2 Dione  (cytosol)
   Genes: cg0203 Closed in the default model.

50. THcHDO hydrolase (THCDH)
   H2O + 3D (3,5/4)-Trihydroxycyclohexane-1,2 Dione -> 5 Deoxy D glucuronate  (cytosol)
   Genes: cg0202 Closed in the default model.

51. 5_Deoxy-glucuronate isomerase (D5GIS)
   5 Deoxy D glucuronate -> 5 Dehydro-2 Deoxy D gluconate  (cytosol)
   Genes: cg0201 Closed in the default model.

52. 5 Dehydro-2 Deoxygluconokinase (D52DGK)
   ATP + 5 Dehydro-2 Deoxy D gluconate -> 6-Phospho-5 Dehydro-2 Deoxy D gluconate + ADP  (cytosol)
   Genes: cg0197 Closed in the default model.

53. O-acetylhomoserine aminocarboxypropyltransferase (ACHACB)
   O-AcetyL L homoserine + Methanethiol -> Acetate + L_Homocysteine  (cytosol)
   Genes: cg0755 Closed in the default model.

54. GSNHYDROLASE (GSNHYDRO)
   Guanosine + H2O -> Guanine + D_Ribose  (cytosol)
   Genes: cg1294 or cg1295

55. indoleglycerol phosphate synthetase (INPSHE)
   1-(2-Carboxyphenylamino)-1_Deoxy_D_ribulose 5-phosphate -> C'-(3-Indolyl)-glycerol 3-phosphate + CO2 + H2O  (cytosol)
   Genes: cg3362

56. AGPSC
   Glycerol 3-phosphate + 0.004 cis-hexadec-9-enoyL_[acyL_carrier protein] (n-C16:1) + 0.004 MyristoyL_ACP (n-C14:0ACP) + 0.01 OctadecanoyL_ACP (n-C18:0ACP) + 0.544 cis-octadec-11-enoyL_[acyL_carrier protein] (n-C18:1) + 0.438 PalmitoyL_ACP (n-C16:0ACP) -> 1 Acyl sn glycerol 3 phosphate C1920H3622O700P100 + acyl carrier protein  (cytosol)

57. PA
   1 Acyl sn glycerol 3 phosphate C1920H3622O700P100 + 0.004 cis-hexadec-9-enoyL_[acyL_carrier protein] (n-C16:1) + 0.004 MyristoyL_ACP (n-C14:0ACP) + 0.01 OctadecanoyL_ACP (n-C18:0ACP) + 0.544 cis-octadec-11-enoyL_[acyL_carrier protein] (n-C18:1) + 0.438 PalmitoyL_ACP (n-C16:0ACP) -> acyl carrier protein + phosphatidate  (cytosol)

58. CDPDAG
   CTP + phosphatidate -> CDPdiacylglycerol + Diphosphate  (cytosol)

59. APG
   CDPdiacylglycerol + Glycerol 3-phosphate -> apg + CMP  (cytosol)

60. CLPN
   apg -> Cardiolipin + Glycerol + Phosphate  (cytosol)

61. PHOSPHOLIPID_Ass (PPTHTH)
   1.0585 apg + 0.0065396 Cardiolipin + 0.03083 phosphatidate + 0.060725 pim + 0.039238 pit -> phosph  (cytosol)

62. PIT
   CDPdiacylglycerol -> pit  (cytosol)

63. PIM
   pit -> pim  (cytosol)

64. FREEMYCOLICACID_Ass (FREENTCO)
   0.012 cis-hexadec-9-enoyL_[acyL_carrier protein] (n-C16:1) + 0.007 MyristoyL_ACP (n-C14:0ACP) + 0.009 OctadecanoyL_ACP (n-C18:0ACP) + 0.521 cis-octadec-11-enoyL_[acyL_carrier protein] (n-C18:1) + 0.437 PalmitoyL_ACP (n-C16:0ACP) + 0.014 cis-tetradec-7-enoyL_[acyL_carrier protein] (n-C14:1) -> acyl carrier protein + freemyco  (cytosol)

65. IONS
   0.54282 Calcium + 0.54282 Chloride + 0.002624 Co2+ + 0.073913 Cu2+ + 0.70023 Fe2+ + 0.81422 Fe3+ + 20.3556 potassium + 0.90469 magnesium + 0.072104 Mn2+ + 0.033655 nickel + 0.45235 Sulfate + 0.035554 Zinc -> ions  (cytosol)

66. RNA
   1.9309 ATP + 0.6972 CTP + 1.0161 GTP + 0.7062 UTP -> 1.243 ADP + 1.8644 H2O + 1.243 H+ + 3.1074 Diphosphate + RNA c  (cytosol)

67. CrTdc
   L_Tryptophan -> tryptamine + CO2  (cytosol)

68. psiH
   tryptamine + 2 Nicotinamide adenine dinucleotide phosphate - reduced + O2 -> 4-Hydroxytryptamine + 2 Nicotinamide adenine dinucleotide phosphate + H2O  (cytosol)

69. psiK
   4-Hydroxytryptamine + ATP -> Norbaeocystin + ADP  (cytosol)

70. psiM
   Norbaeocystin + S-AdenosyL L methionine -> Baeocystin + S-AdenosyL L homocysteine  (cytosol)

71. psiM2
   Baeocystin + S-AdenosyL L methionine -> Psilocybin + S-AdenosyL L homocysteine  (cytosol)

72. pho
   Psilocybin + H+ -> psilocin + Phosphate  (cytosol)

73. psiK2
   psilocin + ATP -> Psilocybin + ADP  (cytosol)